Ubiquinone and other terpenoid-quinone biosynthesis in an organism or community that the file does not name
Subsystem of iJM658 (AndrasHartmann/OptPipe), a genome-scale metabolic model of an organism or community that the file does not name. It holds 10 reactions.
The model file names no subsystems; reactions are grouped by the subsystem or pathway that their identifiers have in BiGG, VMH, KEGG or MetaCyc, so a group may be only a fragment of its pathway.

1. histidinol-phosphate aminotransferase (hisC)/aspartate aminotransferase (aspB)
   L-Glutamate + 3-(4-Hydroxyphenyl)pyruvate <=> 2-Oxoglutarate + L-Tyrosine  (cytoplasm)

2. 2-succinyl-5-enolpyruvyl-6-hydroxy-3-cyclohexene-1-carboxylate synthase
   H+ + 2-Oxoglutarate + Isochorismate => CO2 + 2-Succinyl-5-enolpyruvyl-6-hydroxy-3-cyclohexene-1-carboxylate  (cytoplasm)

3. 2-succinyl-6-hydroxy-2,4-cyclohexadiene-1-carboxylate synthase
   2-Succinyl-5-enolpyruvyl-6-hydroxy-3-cyclohexene-1-carboxylate => Pyruvate + (1R,6R)-6-Hydroxy-2-succinylcyclohexa-2,4-diene-1-carboxylate  (cytoplasm)

4. O-succinylbenzoate synthase
   (1R,6R)-6-Hydroxy-2-succinylcyclohexa-2,4-diene-1-carboxylate => H2O + 2-Succinylbenzoate  (cytoplasm)

5. O-succinylbenzoic acid--CoA ligase
   ATP + CoA + 2-Succinylbenzoate => Diphosphate + AMP + 2-Succinylbenzoyl-CoA  (cytoplasm)

6. chorismate hydroxymutase
   Chorismate <=> Isochorismate  (cytoplasm)

7. 1,4-dihydroxy-2-naphthoyl-CoA hydrolase
   H2O + 1,4-Dihydroxy-2-naphthoyl-CoA => H+ + CoA + 1,4-Dihydroxy-2-naphthoate  (cytoplasm)

8. 1,4-dihydroxy-2-naphthoate octaprenyltransferase
   H+ + 1,4-Dihydroxy-2-naphthoate + all-trans-Octaprenyl diphosphate => CO2 + Diphosphate + 2-demethylmenaquinol-8  (cytoplasm)

9. 1,4-dihydroxy-2-naphthoate octaprenyltransferase
   1,4-Dihydroxy-2-naphthoate + Phytyl diphosphate => H+ + CO2 + Diphosphate + 2-Phytyl-1,4-naphthoquinone  (cytoplasm)

10. ubiquinone/menaquinone biosynthesis methyltransferase
   S-Adenosyl-L-methionine + 2-Phytyl-1,4-naphthoquinone => H+ + S-Adenosyl-L-homocysteine + Phylloquinone  (cytoplasm)